One subsystem of AGORA2 Bifidobacterium mongoliense DSM 21395, a genome-scale metabolic model of Bifidobacterium mongoliense DSM 21395, version 2.01: 4 reactions and 2 genes.

1. Myo-inositol-1-phosphate isomerase, EC 5.5.1.4
   1D-myo-inositol 1-phosphate(2-) <=> D-Glucose 6-phosphate  (cytosol)
   Genes: g.239961.CDS.26

2. Myo-Inositol 1-Phosphatase, EC 3.1.3.25
   H2O + 1D-myo-inositol 1-phosphate(2-) => myo-inositol + phosphate  (cytosol)
   Genes: g.239961.CDS.377

3. Myo-Inositol 3-Phosphatase, EC 3.1.3.25
   H2O + 1D-myo-inositol 3-phosphate(2-) => myo-inositol + phosphate  (cytosol)
   Genes: g.239961.CDS.377

4. Myo-Inositol 4-Phosphatase, EC 3.1.3.25
   H2O + 1D-myo-inositol 4-phosphate(2-) => myo-inositol + phosphate  (cytosol)
   Genes: g.239961.CDS.377

Genes: g.239961.CDS.26, g.239961.CDS.377

Subsystem: Inositol phosphate metabolism